Biosynthesis of unsaturated fatty acids in an organism or community that the file does not name
Subsystem of bigg_universe (cdanielmachado/carveme), a genome-scale metabolic model of an organism or community that the file does not name. It holds 4 reactions.
The model file names no subsystems; reactions are grouped by the subsystem or pathway that their identifiers have in BiGG, VMH, KEGG or MetaCyc, so a group may be only a fragment of its pathway.

- Malonyl CoA + Palmitoyl-CoA (n-C16:0CoA) <-> 3-Oxooctadecanoyl-CoA + CO2 + CoA in the cytosol. 3-oxoacyl-CoA synthase (18:0) (EC 2.3.1.199), no gene assigned.
- 3-Oxooctadecanoyl-CoA + H+ + NADPH <-> (S)-3-Hydroxyoctadecanoyl-CoA + NADP+ in the cytosol. 3-oxoacyl-CoA reductase (18:0) (EC 1.1.1.330), no gene assigned.
- 2 Ferrocytochrome b5 + 2 H+ + O2 + Stearoyl-CoA (n-C18:0CoA) <-> 2 Ferricytochrome b5 + 2 H2O + (9Z)-octadecenoyl-coa in the cytosol. Stearoyl-CoA delta9-desaturase (EC 1.14.19.1), no gene assigned.
- H2O + (9Z)-octadecenoyl-coa <-> CoA + H+ + Octadecenoate (18:1(9Z)) in the cytosol. Fatty-acyl-CoA hydrolase (18:1(9Z)), no gene assigned.